AGORA2 Clostridium botulinum H04402 065: O-glycan degradation
Organism: Clostridium botulinum H04402 065
5 reactions and 2 genes.

- CMP-N-acetyl-beta-neuraminate(2-) + ganglioside GM1 <=> CMP + GD1b + proton in the cytosol. GD1b synthase, encoded by H04402_RS09280.
- N-Acetyl-D-galactosaminyl-1,4-beta-N-acetylneuraminyl-2,3-alpha-D- galactosyl-1,4-beta-D-glucosylceramide + CMP-N-acetyl-beta-neuraminate(2-) <=> CMP + GD2 + proton in the cytosol. GD2 synthase, encoded by H04402_RS09280.
- CMP-N-acetyl-beta-neuraminate(2-) + GT1a <=> CMP + GQ1 + proton in the cytosol. GQ1 synthase, encoded by H04402_RS09280.
- CMP-N-acetyl-beta-neuraminate(2-) + N-acetylneuraminosyl-D-galactosyl-N-acetyl-D-galactosaminyl-(N-acetylneuraminosyl)-D-galactosyl-D-glucosylceramide dianion <=> CMP + GT1b + proton in the cytosol. GT1b synthase, encoded by H04402_RS09280.
- GT1b + Water => N-acetylneuraminate + GD1b in the cytosol. Sialidase, Cytosol (Neu2), encoded by H04402_RS04725. MetaNetX MNXR85310.

Genes: H04402_RS09280, H04402_RS04725